Phosphatidylethanolamine Biosynthesis PE(22:0/14:0) (SMP0150725, PW152394)

Organism: Bos taurus
Category: Metabolite Pathway / Metabolic
Propagated by homology from SMP0015635

Summary
Phosphatidylethanolamines (PE) are a class of phospholipids that incorporate a phosphoric acid headgroup into a diacylglycerol backbone. They are the second most abundant phospholipid in eukaryotic cell membranes, and contrary to phosphatidylcholine, it is concentrated with phosphatidylserine in the cell membrane's inner leaflet. In Homo sapiens, there exist two phosphatidylethanolamine biosynthesis pathways. In the visualization, all enzymes that are dark green in colour are membrane-localized. The first pathway synthesizes phosphatidylethanolamine from ethanolamine via the Kennedy pathway. First, the cytosol-localized enzyme choline/ethanolamine kinase catalyzes the conversion of choline into phosphocholine. Second, choline-phosphate cytidylyltransferase, localized to the endoplasmic reticulum membrane, catalyzes the conversion of phosphocholine to CDP-choline. Last, choline/ethanolaminephosphotransferase catalyzes phosphatidylcholine biosynthesis from CDP-choline. It requires either magnesium or manganese ions as cofactors. Phosphatidylethanolamine is also synthesized from phosphatidylserine at the mitochondrial inner membrane by phosphatidylserine decarboxylase. Phosphatidylserine, itself, is synthesized using a base-exchange reaction with phosphatidylcholine. This reaction is catalyzed by phosphatidylserine synthase which is located in the endoplasmic reticulum membrane.

Proteins
Ethanolamine-phosphate cytidylyltransferase (PCYT2, Q5EA75)

Metabolites
Adenosine diphosphate; Adenosine triphosphate; Carbon dioxide; CDP-ethanolamine; Choline; Cytidine monophosphate; Cytidine triphosphate; DG(22:0/14:0/0:0); Ethanolamine; Hydrogen Ion; L-Serine; O-Phosphoethanolamine; PC(22:0/14:0); PE(22:0/14:0); Phosphatidylcholine; PS(22:0/14:0); Pyrophosphate

Reactions among these elements
1. Ethanolamine + Adenosine triphosphate => O-Phosphoethanolamine + Adenosine diphosphate + Hydrogen Ion; catalysed by Choline/ethanolamine kinase
2. Cytidine triphosphate + O-Phosphoethanolamine => Pyrophosphate + CDP-ethanolamine; catalysed by Ethanolamine-phosphate cytidylyltransferase (PCYT2)
3. CDP-ethanolamine + DG(22:0/14:0/0:0) => Cytidine monophosphate + PE(22:0/14:0); catalysed by Choline/ethanolaminephosphotransferase
4. PC(22:0/14:0) + L-Serine => Choline + PS(22:0/14:0); catalysed by Phosphatidylserine synthase
5. PS(22:0/14:0) => PE(22:0/14:0) + Carbon dioxide; catalysed by Phosphatidylserine decarboxylase

References
PMID 19393038, PMID 16305752, PMID 6859873